One subsystem of BC (cumbof/muODE), a genome-scale metabolic model of an organism or community that the file does not name: 26 reactions and 3 genes.

- H2O + AMP -> Phosphate + Adenosine in the cytosol. Adenosine 5'-monophosphate phosphohydrolase (EC 3.1.3.5), encoded by CP022412_2_1333. KEGG R00183; MetaNetX MNXR102037.
- Phosphate + Adenosine <-> Adenine + Ribose 1-phosphate in the cytosol. Adenosine:phosphate alpha-D-ribosyltransferase (EC 2.4.2.1), encoded by CP022412_2_1617 or CP022412_2_3407. KEGG R01561; MetaNetX MNXR103343.
- Phosphate + Deoxyadenosine <-> Adenine + deoxyribose-1-phosphate in the cytosol. Deoxyadenosine:orthophosphate ribosyltransferase (EC 2.4.2.1), encoded by CP022412_2_1617 or CP022412_2_3407. KEGG R02557; MetaNetX MNXR103344.
- Phosphate + Deoxyguanosine <-> Guanine + deoxyribose-1-phosphate in the cytosol. Deoxyguanosine:orthophosphate ribosyltransferase (EC 2.4.2.1), encoded by CP022412_2_1617 or CP022412_2_3407. KEGG R01969; MetaNetX MNXR103346.
- Phosphate + Guanosine <-> Ribose 1-phosphate + Guanine in the cytosol. guanosine:phosphate alpha-D-ribosyltransferase (EC 2.4.2.1), encoded by CP022412_2_1617 or CP022412_2_3407. KEGG R02147; MetaNetX MNXR103345.
- Phosphate + Inosine <-> Ribose 1-phosphate + HYXN in the cytosol. inosine:phosphate alpha-D-ribosyltransferase (EC 2.4.2.1), encoded by CP022412_2_1617 or CP022412_2_3407. KEGG R01863; MetaNetX MNXR103347.
- Phosphate + Deoxyinosine <-> HYXN + deoxyribose-1-phosphate in the cytosol. Deoxyinosine:orthophosphate ribosyltransferase (EC 2.4.2.1), encoded by CP022412_2_1617 or CP022412_2_3407. KEGG R02748; MetaNetX MNXR103348.
- Phosphate + Deoxyuridine <-> Uracil + deoxyribose-1-phosphate in the cytosol. deoxyuridine:orthophosphate 2-deoxy-D-ribosyltransferase (EC 2.4.2.1), encoded by CP022412_2_1617 or CP022412_2_3407. KEGG R02484; MetaNetX MNXR97818.
- Phosphate + Nebularine <-> Ribose 1-phosphate + Purine in the cytosol. purine-nucleoside:phosphate ribosyltransferase (EC 2.4.2.1), encoded by CP022412_2_1617 or CP022412_2_3407. KEGG R08368; MetaNetX MNXR103350.
- H2O + CMP -> Phosphate + Cytidine in the cytosol. Cytidine-5'-monophosphate phosphohydrolase (EC 3.1.3.5), encoded by CP022412_2_1333. KEGG R00511; MetaNetX MNXR102034.
- H2O + UMP -> Phosphate + Uridine in the cytosol. Uridine 5'-monophosphate phosphohydrolase (EC 3.1.3.5), encoded by CP022412_2_1333. KEGG R00963; MetaNetX MNXR102032.
- H2O + IMP -> Phosphate + Inosine in the cytosol. Inosine 5'-monophosphate phosphohydrolase (EC 3.1.3.5), encoded by CP022412_2_1333. KEGG R01126; MetaNetX MNXR102030.
- H2O + GMP -> Phosphate + Guanosine in the cytosol. Guanosine 5'-monophosphate phosphohydrolase (EC 3.1.3.5), encoded by CP022412_2_1333. KEGG R01227; MetaNetX MNXR100381.
- H2O + dTMP -> Phosphate + Thymidine in the cytosol. Thymidylate 5'-phosphohydrolase (EC 3.1.3.5), encoded by CP022412_2_1333. KEGG R01569; MetaNetX MNXR102035.
- H2O + dCMP -> Phosphate + Deoxycytidine in the cytosol. 2'-Deoxycytidine 5'-monophosphate phosphohydrolase (EC 3.1.3.5), encoded by CP022412_2_1333. KEGG R01664; MetaNetX MNXR102033.
- H2O + dGMP -> Phosphate + Deoxyguanosine in the cytosol. 2'-Deoxyguanosine 5'-monophosphate phosphohydrolase (EC 3.1.3.5), encoded by CP022412_2_1333. KEGG R01968; MetaNetX MNXR102038.
- H2O + dAMP -> Phosphate + Deoxyadenosine in the cytosol. 2'-Deoxyadenosine 5'-monophosphate phosphohydrolase (EC 3.1.3.5), encoded by CP022412_2_1333. KEGG R02088; MetaNetX MNXR102036.
- H2O + dUMP -> Phosphate + Deoxyuridine in the cytosol. 2'-Deoxyuridine 5'-monophosphate phosphohydrolase (EC 3.1.3.5), encoded by CP022412_2_1333. KEGG R02102; MetaNetX MNXR102028.
- H2O + Nicotinamide ribonucleotide -> Phosphate + N-Ribosylnicotinamide in the cytosol. Nicotinamide ribonucleotide phosphohydrolase (EC 3.1.3.5), encoded by CP022412_2_1333. KEGG R02323; MetaNetX MNXR101970.
- Phosphate + N-Ribosylnicotinamide -> H+ + Ribose 1-phosphate + Nicotinamide in the cytosol. N-Ribosylnicotinamide:orthophosphate ribosyltransferase (EC 2.4.2.1), encoded by CP022412_2_1617 or CP022412_2_3407. KEGG R02294; MetaNetX MNXR103048.
- H2O + XMP -> Phosphate + Xanthosine in the cytosol. Xanthosine 5'-phosphate phosphohydrolase (EC 3.1.3.5), encoded by CP022412_2_1333. KEGG R02719; MetaNetX MNXR102029.
- Phosphate + Xanthosine -> Ribose 1-phosphate + XAN in the cytosol. Xanthosine:orthophosphate ribosyltransferase (EC 2.4.2.1), encoded by CP022412_2_1617 or CP022412_2_3407. KEGG R02297; MetaNetX MNXR103349.
- H2O + Nicotinate ribonucleotide -> Phosphate + Nicotinate D-ribonucleoside in the cytosol. Nicotinate D-ribonucleotide phosphohydrolase (EC 3.1.3.5), encoded by CP022412_2_1333. KEGG R03346; MetaNetX MNXR102027.
- Phosphate + Nicotinate D-ribonucleoside -> H+ + Ribose 1-phosphate + Niacin in the cytosol. Nicotinate D-ribonucleoside:orthophosphate ribosyltransferase (EC 2.4.2.1), encoded by CP022412_2_1617 or CP022412_2_3407. KEGG R02295; MetaNetX MNXR102011.
- H2O + 5'-Ribonucleotide -> H+ + Phosphate + Ribonucleoside in the cytosol. 5'-ribonucleotide phosphohydrolase (EC 3.1.3.5), encoded by CP022412_2_1333. KEGG R07297; MetaNetX MNXR110972.
- H2O + dIMP -> Phosphate + Deoxyinosine in the cytosol. 5'-nucleotidase (dIMP) (EC 3.1.3.5), encoded by CP022412_2_1333.

Genes: CP022412_2_1333, CP022412_2_1617, CP022412_2_3407

Subsystem: guanosine nucleotides degradation III